Pathway: Glyoxylate and dicarboxylate metabolism - Clostridium felsineum DSM 7320
KEGG pathway crw00630
Organism: Clostridium felsineum DSM 7320 (Prokaryotes > Bacteria > Clostridia > Clostridium)
Projected from a reference pathway through KEGG orthologs, so not all of it need apply to this organism.
Class: Metabolism > Carbohydrate metabolism

Reactions:
* Acetyl-CoA => Acetoacetyl-CoA. 2 Acetyl-CoA <=> CoA + Acetoacetyl-CoA (R00238, EC 2.3.1.9). Catalysed by acetyl-CoA C-acetyltransferase: thlA (CROST_037340).
* 2-Phosphoglycolate => Glycolate. 2-Phosphoglycolate + H2O <=> Glycolate + Orthophosphate (R01334, EC 3.1.3.18). Catalysed by phosphoglycolate phosphatase: CROST_007560.
* Glycine => L-Serine. 5,10-Methylenetetrahydrofolate + Glycine + H2O <=> Tetrahydrofolate + L-Serine (R00945, EC 2.1.2.1). Catalysed by glycine hydroxymethyltransferase: glyA (CROST_028770).
* Hydroxypyruvate => D-Glycerate. D-Glycerate + NAD+ <=> Hydroxypyruvate + NADH + H+ (R01388, EC 1.1.1.29). Catalysed by glycerate dehydrogenase: hpr (CROST_038120).
* Citrate <=> cis-Aconitate. Citrate <=> cis-Aconitate + H2O (R01325, EC 4.2.1.3). Catalysed by aconitate hydratase A / 2-methylisocitrate dehydratase: leuC (CROST_015150).
* cis-Aconitate <=> Isocitrate. Isocitrate <=> cis-Aconitate + H2O (R01900, EC 4.2.1.3). Catalysed by aconitate hydratase A / 2-methylisocitrate dehydratase: leuC.
* Glycolate <=> Glyoxylate. Glycolate + NAD+ <=> Glyoxylate + NADH + H+ (R00717, EC 1.1.1.29). Catalysed by glycerate dehydrogenase: hpr.
* L-Glutamate => L-Glutamine. ATP + L-Glutamate + Ammonia <=> ADP + Orthophosphate + L-Glutamine (R00253, EC 6.3.1.2). Catalysed by glutamine synthetase: glnA (CROST_034140).
* D-Glycerate => 2-Phospho-D-glycerate. D-Glycerate + ATP <=> 2-Phospho-D-glycerate + ADP (R08572, EC 2.7.1.165). Catalysed by glycerate 2-kinase: garK (CROST_036910).
* 4-Hydroxy-2-oxoglutarate <=> Pyruvate + Glyoxylate (R00470, EC 4.1.3.42). Catalysed by 2-dehydro-3-deoxyphosphogluconate aldolase / (4S)-4-hydroxy-2-oxoglutarate aldolase: kdgA (CROST_042310).
* Ethylene glycol <=> Glycolaldehyde. Ethylene glycol + NAD+ <=> Glycolaldehyde + NADH + H+ (R01781, EC 1.1.1.77). Catalysed by lactaldehyde reductase: fucO (CROST_031400).
